One subsystem of AGORA 1.03 Hafnia alvei ATCC 51873, a genome-scale metabolic model of Hafnia alvei ATCC 51873: 13 reactions and 12 genes.

reaction | equation | compartment | EC | gene rule | PMID
ATP:Pantothenate 4-Phosphotransferase | ATP + pantetheine ⇌ ADP + H+ + Pantetheine 4-phosphate | cytosol | - | g.23113.CDS.2848 | -
Phosphopantetheine Adenylyltransferase (Ec 2.7.7.3) | ATP + H+ + Pantetheine 4-phosphate → Dephospho-CoA + Diphosphate | cytosol | - | 1002364.3.peg.2886 | -
Dephospho Coenzyme A Kinase | ATP + Dephospho-CoA → ADP + CoA + H+ | cytosol | 2.7.1.24 | 1002364.3.peg.3076 | -
2 dehydropantoate formaldehyde lyase 3 methyl 2 oxobutanoate forming | 2-Dehydropantoate ⇌ 3-methyl-2-oxobutanoate + formaldehyde | cytosol | - | g.23113.CDS.185 | -
3-methyl-2-oxobutanoate hydroxymethyltransferase | 3-methyl-2-oxobutanoate + H2O + 5,10-Methylenetetrahydrofolate → 2-Dehydropantoate + 5,6,7,8-Tetrahydrofolate | cytosol | 2.1.2.11 | 1002364.3.peg.3047 | -
2 dehydropantoate 2 reductase | 2-Dehydropantoate + H+ + NADPH ⇌ NADP+ + (R)-Pantoate | cytosol | - | 1002364.3.peg.4100 | -
pantothenate synthase | beta-alanine + ATP + (R)-Pantoate → AMP + H+ + (R)-Pantothenate + Diphosphate | cytosol | 6.3.2.1 | 1002364.3.peg.3048 | -
Pantothenate Kinase | ATP + (R)-Pantothenate → D-4-Phosphopantothenate + ADP + H+ | cytosol | 2.7.1.33 | 1002364.3.peg.2155 | -
Phosphopantothenate-Cysteine Ligase | D-4-Phosphopantothenate + ATP + L-cysteine → N-((R)-4-Phosphopantothenoyl)-L-cysteine + AMP + H+ + Diphosphate | cytosol | 6.3.2, 6.3.2.5 | 1002364.3.peg.2881 | -
Phosphopantothenoylcysteine Decarboxylase | N-((R)-4-Phosphopantothenoyl)-L-cysteine + H+ → CO2 + Pantetheine 4-phosphate | cytosol | 4.1.1.36 | 1002364.3.peg.2881 | -
(R)-4-Phosphopantothenate:L-Cysteine Ligase Ec:6.3.2.5 | D-4-Phosphopantothenate + CTP + L-cysteine → N-((R)-4-Phosphopantothenoyl)-L-cysteine + CMP + H+ + Diphosphate | cytosol | - | g.23113.CDS.2011 | -
acyl-carrier protein synthase | apoprotein + CoA → acyl carrier protein + H+ + adenosine 3,5-bismonophosphate(4-) | cytosol | 2.7.8.7 | g.23113.CDS.1363 | -
[acyl-carrier-protein] phosphodiesterase | acyl carrier protein + H2O → apoprotein + H+ + Pantetheine 4-phosphate | cytosol | 3.1.4.14 | g.23113.CDS.3124 | -

Subsystem: CoA synthesis